Sulfur metabolism in an organism or community that the file does not name
Subsystem of 1496.2549.PATRIC.KEGGprot.bhi (csbl/cdifficile_diet_interactions), a genome-scale metabolic model of an organism or community that the file does not name. It holds 4 reactions and 5 genes.
The model file names no subsystems; reactions are grouped by the subsystem or pathway that their identifiers have in BiGG, VMH, KEGG or MetaCyc, so a group may be only a fragment of its pathway.
Identifiers like cdc:CD196_1175 are KEGG genes, often of other species, which seem to stand in for this genome's matching genes.

- H2O + 3-phosphoadenylylsulfate → Phosphate + APS in the cytosol. 3'-Phospho-5'-Adenylyl Sulfate 3'-Phosphohydrolase (EC 3.1.3.7), encoded by cdc:CD196_1175 or oho:Oweho_1258.
- HCN + H2S2O3 ⇌ Thiocyanate + Sulfite + H+ in the cytosol. thiosulfate:cyanide sulfurtranserase (EC 2.8.1.1), encoded by cdf:CD630_15350.
- Alkanesulfonate + O2 + FMNH2 ⇌ H2O + FMN + Sulfite + RCHO in the cytosol. alkanesulfonate, reduced-FMN:oxygen oxidoreductase (EC 1.14.14.5), encoded by pam:PANA_1376.
- Methyl sulfide + H2O + mql7 ⇌ DMSO + Menaquinol in the cytosol. dimethyl sulfide:menaquinone oxidoreductase (EC 1.8.5.3), encoded by vfi:VF_A0081.